One subsystem of SRR9274719.asm1 (Gibbons-Lab/2021_microbiome_course_data), a genome-scale metabolic model of an organism or community that the file does not name: 99 reactions and 64 genes.
The model file names no subsystems; reactions are grouped by the subsystem or pathway that their identifiers have in BiGG, VMH, KEGG or MetaCyc, so a group may be only a fragment of its pathway.

reaction | equation | compartment | EC | gene rule | PMID
S-Propane-1,2-diol facilitated transport | (S)-Propane-1,2-diol [extracellular space] <=> (S)-Propane-1,2-diol [cytosol] | several | - | k141_48_32 | -
Lacaldehyde reductase (S-propane-1,2-diol forming) | H+ + L-Lactaldehyde + NADH <=> (S)-Propane-1,2-diol + NAD+ | cytosol | 1.1.1.77 | k141_38_7 | -
2-dehydro-3-deoxy-D-arabinonate Aldolase | 2-dehydro-3-deoxy-D-arabinonate <=> Glycolaldehyde + Pyruvate | cytosol | - | k141_24_20 | -
2-dehydro-D-gluconate reductase (NADH) | 2-Dehydro-D-gluconate + H+ + NADH => D-Gluconate + NAD+ | cytosol | - | k141_41_191 | -
Gluconokinase | ATP + D-Gluconate => 6-Phospho-D-gluconate + ADP + H+ | cytosol | 2.7.1.12 | k141_34_233 | -
Phosphogluconate phosphatase | 6-Phospho-D-gluconate + H2O => D-Gluconate + Phosphate | cytosol | - | k141_41_131 or k141_52_25 | -
2-dehydro-D-gluconate reductase (NADPH) | 2-Dehydro-D-gluconate + H+ + NADPH => D-Gluconate + NADP+ | cytosol | 1.1.1.215 | k141_41_191 | -
Alpha-amylase (periplasm) | 1,4-alpha-D-glucan => Maltohexaose | periplasm | - | k141_52_52 or k141_7_1 | -
Arbutin 6-phosphate glucohydrolase | Arbutin 6-phosphate + H2O => D-Glucose 6-phosphate + Hydroquinone | cytosol | 3.2.1.86 | k141_34_97 | -
Phosphoglucomutase | D-Glucose 1-phosphate <=> D-Glucose 6-phosphate | cytosol | 5.4.2.2, 5.4.2.5, 5.4.2.8 | k141_12_109 or k141_24_23 or k141_41_131 or k141_52_25 | -
N-acetylmuramate 6-phosphate hydrolase | N-acetylmuramate 6-phosphate + H2O => N-Acetyl-D-glucosamine 6-phosphate + D-Lactate | cytosol | 4.2.1.126 | - | -
N-acetylmannosamine 6-phosphate epimerase | N-Acetyl-D-mannosamine 6-phosphate <=> N-Acetyl-D-glucosamine 6-phosphate | cytosol | 5.1.3.9 | - | -
Adenosine hydrolase | Adenosine + H2O => Adenine + D-Ribose | cytosol | 3.2.2.1, 3.2.2.7, 3.2.2.8 | k141_28_26 | -
Ribokinase | ATP + D-Ribose => ADP + H+ + Alpha-D-Ribose 5-phosphate | cytosol | 2.7.1.15 | k141_48_25 | -
Phosphopentomutase | Alpha-D-Ribose 1-phosphate <=> Alpha-D-Ribose 5-phosphate | cytosol | 5.4.2.2, 5.4.2.7 | k141_12_109 or k141_24_23 | -
Ribose 5-phosphate phosphatase | H2O + Alpha-D-Ribose 5-phosphate => Phosphate + D-Ribose | cytosol | - | k141_28_221 or k141_38_70 or k141_41_131 | -
Alcohol dehydrogenase (methanol) | Methanol + NAD+ <=> Formaldehyde + H+ + NADH | cytosol | 1.1.1.244 | k141_38_7 | -
Alcohol dehydrogenase (glycerol) | D-Glyceraldehyde + H+ + NADH <=> Glycerol + NAD+ | cytosol | 1.1.1.21, 1.1.1.72 | k141_12_63 or k141_38_7 | -
Alcohol dehydrogenase (butanol) | Butanol + NAD+ <=> Butanal + H+ + NADH | cytosol | 1.1.1.- | k141_12_63 or k141_38_7 | -
Aldehyde dehydrogenase (butanal, NAD) | Butanal + H2O + NAD+ => Butyrate (n-C4:0) + 2 H+ + NADH | cytosol | - | - | -
Aldehyde dehydrogenase (phenylacetaldehyde, NAD) | H2O + NAD+ + Phenylacetaldehyde <=> 2 H+ + NADH + Phenylacetic acid | cytosol | 1.2.1.39, 1.2.1.5 | - | -
N-acetyl-D-mannosamine kinase | N-Acetyl-D-mannosamine + ATP => N-Acetyl-D-mannosamine 6-phosphate + ADP + H+ | cytosol | 2.7.1.60 | k141_30_12 or k141_38_38 or k141_38_52 | -
L-arabinose isomerase | L-Arabinose <=> L-Ribulose | cytosol | 5.3.1.4, 5.3.1.5 | k141_48_88 | -
L-ribulokinase (L-ribulose) | ATP + L-Ribulose => ADP + H+ + L-Ribulose 5-phosphate | cytosol | 2.7.1.16 | k141_48_86 | -
L-ribulose-phosphate 4-epimerase | L-Ribulose 5-phosphate <=> D-Xylulose 5-phosphate | cytosol | 5.1.3.4 | k141_48_87 or k141_62_185 | -
L-ascorbate 6-phosphate lactonase | L-ascorbate-6-phosphate + H2O => 3-keto-L-gulonate-6-phosphate + H+ | cytosol | 3.1.1.- | - | -
3-keto-L-gulonate 6-phosphate decarboxylase | 3-keto-L-gulonate-6-phosphate + H+ => CO2 + L-Xylulose 5-phosphate | cytosol | 4.1.1.85 | - | -
L-xylulose 5-phosphate 3-epimerase | L-Xylulose 5-phosphate => L-Ribulose 5-phosphate | cytosol | 5.-.-.-, 5.1.3.22 | - | -
6-phospho-beta-glucosidase | 6-Phospho-beta-D-glucosyl-(1,4)-D-glucose + H2O => D-Glucose 6-phosphate + D-Glucose | cytosol | - | k141_34_97 or k141_51_37 | -
Xylose isomerase | D-Glucose <=> D-Fructose | cytosol | 5.3.1.5 | k141_38_26 | -
Hexokinase (D-fructose:ATP) | ATP + D-Fructose => ADP + D-Fructose 6-phosphate + H+ | cytosol | 2.7.1.1, 2.7.1.4 | k141_30_12 or k141_48_25 | -
D-fructose 6-phosphate phosphatase | D-Fructose 6-phosphate + H2O => D-Fructose + Phosphate | cytosol | - | k141_28_221 or k141_38_70 or k141_41_131 | -
Mannose-6-phosphate isomerase | D-Mannose 6-phosphate <=> D-Fructose 6-phosphate | cytosol | 5.3.1.8 | k141_62_106 or k141_62_144 | -
Sorbitol-6-phosphate dehydrogenase | NAD+ + D-Sorbitol 6-phosphate <=> D-Fructose 6-phosphate + H+ + NADH | cytosol | 1.1.1.140 | - | -
3,5-cyclic-nucleotide phosphodiesterase | Cyclic diguanosine monophosphate + H2O => 5-Phosphoguanylyl(3->5)guanosine + H+ | cytosol | - | k141_48_99 or k141_57_56 | -
Cytidine hydrolase | Cytidine + H2O => Cytosine + D-Ribose | cytosol | 3.2.2.3, 3.2.2.8 | k141_28_26 | -
Diacetylchitobiose-6-phosphate hydrolase | Diacetylchitobiose-6-phosphate + H2O => N-Acetyl-D-glucosamine 6-phosphate + N-Acetyl-D-glucosamine | cytosol | - | - | -
2,5-diketo-D-gluconate reductase | 2,5-diketo-D-gluconate + H+ + NADPH => 2-Dehydro-L-gulonate + NADP+ | cytosol | - | k141_28_49 or k141_48_97 | -
2-dehydro-L-gulonate reductase (NADH) | 2-Dehydro-L-gulonate + H+ + NADH => L-Idonate + NAD+ | cytosol | - | k141_41_191 | -
L-idonate 5-dehydrogenase | 5-Dehydro-D-gluconate + H+ + NADH <=> L-Idonate + NAD+ | cytosol | 1.1.1.264, 1.1.1.366 | - | -
2-dehydro-L-gulonate reductase (NADPH) | 2-Dehydro-L-gulonate + H+ + NADPH => L-Idonate + NADP+ | cytosol | - | k141_41_191 | -
2,5-diketo-D-gluconate reductase (NADH) | 2,5-diketo-D-gluconate + H+ + NADH => 5-Dehydro-D-gluconate + NAD+ | cytosol | - | k141_41_191 | -
5-dehydro-D-gluconate reductase | 5-Dehydro-D-gluconate + H+ + NADPH => D-Gluconate + NADP+ | cytosol | 1.1.1.69 | k141_62_9 | -
2,5-diketo-D-gluconate reductase (NADPH) | 2,5-diketo-D-gluconate + H+ + NADPH => 5-Dehydro-D-gluconate + NADP+ | cytosol | 1.1.1.215 | k141_41_191 | -
Deoxyribokinase | ATP + Deoxyribose => 2-Deoxy-D-ribose 5-phosphate + ADP + H+ | cytosol | 2.7.1.15 | k141_48_25 | -
Deoxyribose-phosphate aldolase | 2-Deoxy-D-ribose 5-phosphate => Acetaldehyde + Glyceraldehyde 3-phosphate | cytosol | 4.1.2.4 | - | -
D-fructose 1-phosphate phosphatase | D-Fructose 1-phosphate + H2O => D-Fructose + Phosphate | cytosol | - | k141_28_221 or k141_41_131 | -
L-fuculose 1-phosphate aldolase | L-Fuculose 1-phosphate <=> Dihydroxyacetone phosphate + L-Lactaldehyde | cytosol | 4.1.2.17 | k141_48_87 | -
Alkaline phosphatase | Dihydroxyacetone phosphate + H2O => Dihydroxyacetone + Phosphate | cytosol | 3.1.3.1, 3.1.3.2 | k141_41_131 or k141_52_39 | -
Dihydroxyacetone phosphotransferase | Dihydroxyacetone + Phosphoenolpyruvate => Dihydroxyacetone phosphate + Pyruvate | cytosol | 2.7.1.121 | k141_34_200 | -
Glycerol-3-phosphate dehydrogenase (NADP) | Glycerol 3-phosphate + NADP+ <=> Dihydroxyacetone phosphate + H+ + NADPH | cytosol | 1.1.1.94 | k141_34_219 | -
Beta-fructofuranosidase | H2O + Sucrose 6-phosphate => D-Fructose + D-Glucose 6-phosphate | cytosol | 3.2.1.26 | k141_28_41 | -
Glycerol 2-phosphate phosphatase (periplasmic) | Glycerol 2-phosphate + H2O => Glycerol + Phosphate | periplasm | 3.1.3.19 | k141_52_39 | -
Glycerol-3-phosphatase | Glycerol 3-phosphate + H2O => Glycerol + Phosphate | cytosol | 3.1.3.2, 3.1.3.21 | k141_38_70 | -
A-galactosidase (melibiose) | H2O + Melibiose => D-Galactose + D-Glucose | cytosol | 3.2.1.22 | k141_30_6 or k141_51_9 or k141_52_52 | -
Galactokinase | ATP + D-Galactose <=> ADP + Alpha-D-Galactose 1-phosphate + H+ | cytosol | 2.7.1.6 | k141_30_4 | -
UDPglucose--hexose-1-phosphate uridylyltransferase | Alpha-D-Galactose 1-phosphate + UDPglucose <=> D-Glucose 1-phosphate + UDPgalactose | cytosol | 2.7.7.12 | k141_30_3 | -
Maltodextrin phosphorylase (maltopentaose) | Maltopentaose + Phosphate <=> D-Glucose 1-phosphate + Maltotetraose | cytosol | 2.4.1.1 | k141_34_39 | -
Maltodextrin phosphorylase (maltohexaose) | Maltohexaose + Phosphate <=> D-Glucose 1-phosphate + Maltopentaose | cytosol | 2.4.1.1 | k141_34_39 | -
Maltodextrin phosphorylase (maltoheptaose) | Maltoheptaose + Phosphate <=> D-Glucose 1-phosphate + Maltohexaose | cytosol | 2.4.1.1 | k141_34_39 | -
Amylomaltase (maltohexaose) | Maltose + Maltohexaose => D-Glucose + Maltoheptaose | cytosol | 2.4.1.25 | k141_12_55 or k141_52_53 | -
Maltodextrin glucosidase (maltoheptaose) | H2O + Maltoheptaose => D-Glucose + Maltohexaose | cytosol | 3.2.1.20 | k141_30_6 or k141_51_4 or k141_52_52 | -
Maltodextrin glucosidase (maltohexaose) | H2O + Maltohexaose => D-Glucose + Maltopentaose | cytosol | 3.2.1.20 | k141_30_6 or k141_51_4 or k141_52_52 | -
Amylomaltase (maltopentaose) | Maltose + Maltopentaose => D-Glucose + Maltohexaose | cytosol | 2.4.1.25 | k141_12_55 or k141_52_53 | -
Maltodextrin glucosidase (maltopentaose) | H2O + Maltopentaose => D-Glucose + Maltotetraose | cytosol | 3.2.1.20, 3.2.1.74 | k141_30_6 or k141_51_4 or k141_52_52 | -
Amylomaltase (maltotetraose) | Maltose + Maltotetraose => D-Glucose + Maltopentaose | cytosol | 2.4.1.25 | k141_12_55 or k141_52_53 | -
Maltodextrin glucosidase (maltotetraose) | H2O + Maltotetraose => D-Glucose + Maltotriose | cytosol | - | k141_30_6 or k141_51_4 or k141_52_52 | -
Amylomaltase (maltotriose) | Maltose + Maltotriose => D-Glucose + Maltotetraose | cytosol | 2.4.1.25 | k141_12_55 or k141_52_53 | -
Maltodextrin glucosidase (maltotriose) | H2O + Maltotriose => D-Glucose + Maltose | cytosol | 3.2.1.20 | k141_30_6 or k141_51_32 or k141_51_4 or k141_52_52 | -
Maltose trehalose isomerase | Trehalose <=> Maltose | cytosol | 5.4.99.16 | k141_51_4 or k141_52_52 or k141_52_54 | -
UDPglucose 4-epimerase | UDPglucose <=> UDPgalactose | cytosol | 5.1.3.2 | k141_38_5 | -
Galactitol-1-phosphate dehydrogenase | Galactitol 1-phosphate + NAD+ <=> H+ + NADH + D-Tagatose 6-phosphate | cytosol | 1.1.1.251 | k141_12_59 | -
Hydroxypyruvate reductase (NADH) | H+ + Hydroxypyruvate + NADH => (R)-Glycerate + NAD+ | cytosol | 1.1.1.26, 1.1.1.29, 1.1.1.81 | k141_28_101 or k141_28_96 or k141_41_191 | -
Hydroxypyruvate reductase (NADPH) | H+ + Hydroxypyruvate + NADPH => (R)-Glycerate + NADP+ | cytosol | 1.1.1.79, 1.1.1.81 | k141_28_101 or k141_41_191 | -
Acetyl-CoA:hexanoate-CoA transferase | Acetyl-CoA + Hexanoate (n-C6:0) => Acetate + Hexanoyl-CoA (n-C6:0CoA) | cytosol | 2.8.3.8 | - | -
Myo-Inositol:oxygen oxidoreductase | Myo-Inositol + O2 <=> D-Glucuronate + H2O + H+ | cytosol | 1.13.99.1 | - | -
B-galactosidase | H2O + Lactose => D-Galactose + D-Glucose | cytosol | 3.2.1.108, 3.2.1.23 | k141_3_6 or k141_51_16 or k141_56_4 | -
B-galactosidase | H2O + Lactose => D-Galactose + D-Glucose | periplasm | 3.2.1.108, 3.2.1.23 | k141_56_10 | -
Malate decarboxylating oxidoreductase (decarboxylating) | D-Malate + NAD+ => CO2 + NADH + Pyruvate | cytosol | 1.1.1.83 | k141_6_23 | -
3-Methylbutanoyl-CoA:(acceptor) 2,3-oxidoreductase | FAD + Isovaleryl-CoA <=> 3-Methylbut-2-enoyl-CoA + FADH2 | cytosol | 1.3.8.4, 1.3.8.7, 1.3.99.10 | - | -
2-methylcitrate dehydratase | 2-Methylcitrate => Cis-2-Methylaconitate + H2O | cytosol | 4.2.1.79 | - | -
2-methylisocitrate dehydratase | Cis-2-Methylaconitate + H2O <=> Methylisocitrate | cytosol | 4.2.1.99 | k141_28_161 | -
2-Oxobutanoate formate lyase | 2-Oxobutanoate + CoA => Formate + Propanoyl-CoA | cytosol | 2.3.1.54 | k141_28_225 or k141_56_23 or (k141_28_225 and k141_28_226) | -
Phosphate acetyltransferase | Phosphate + Propanoyl-CoA => CoA + Propanoyl phosphate | cytosol | 2.3.1.222, 2.3.1.8 | k141_62_77 | -
Propionate kinase | ADP + Propanoyl phosphate <=> ATP + Propionate (n-C3:0) | cytosol | 2.7.2.15 | k141_62_78 | -
Oxalyl-CoA decarboxylase | H+ + Oxalyl-CoA => CO2 + Formyl-CoA(4-) | cytosol | 4.1.1.8 | - | -
Phosphoglycolate phosphatase | 2-Phosphoglycolate + H2O => Glycolate + Phosphate | cytosol | 3.1.3.18 | k141_52_25 | -
Phosphomannomutase | D-Mannose 1-phosphate <=> D-Mannose 6-phosphate | cytosol | 5.4.2.8 | k141_12_109 or k141_24_23 or k141_62_106 | -
Mannose 6-phosphate phosphatase | H2O + D-Mannose 6-phosphate => D-Mannose + Phosphate | cytosol | - | k141_28_221 or k141_38_70 | -
Propane-1,2-diol:NADP+ 1-oxidoreductase | H+ + D-Lactaldehyde + NADPH => (R)-Propane-1,2-diol + NADP+ | cytosol | 1.1.1 | k141_28_49 or k141_48_97 | -
Ribose 5-phosphate phosphatase | H2O + Alpha-D-Ribose 5-phosphate => Phosphate + D-Ribose | periplasm | - | k141_52_39 | -
Ribulose-5-Phosphate Phosphatase | H2O + D-Ribulose 5-phosphate => Phosphate + D-Ribulose | cytosol | - | k141_41_131 | -
Sucrose hydrolyzing enzyme | H2O + Sucrose => D-Fructose + D-Glucose | cytosol | 2.4.1.10, 2.4.1.4, 2.4.1.9, 3.2.1.10, 3.2.1.20, 3.2.1.26, 3.2.1.48 | k141_28_41 or k141_51_4 | -
Trehalose-6-phosphate hydrolase | H2O + Alpha,alpha'-Trehalose 6-phosphate => D-Glucose 6-phosphate + D-Glucose | cytosol | 3.2.1.122, 3.2.1.93 | k141_51_4 | -
Uridine hydrolase | H2O + Uridine => D-Ribose + Uracil | cytosol | 3.2.2.3 | k141_28_26 | -
Xylose isomerase | D-Xylose <=> D-Xylulose | cytosol | 5.3.1.5 | k141_38_26 | -
Xylulokinase | ATP + D-Xylulose => ADP + H+ + D-Xylulose 5-phosphate | cytosol | 2.7.1.17 | k141_38_37 or k141_48_86 | -
Methylmalonyl-CoA mutase | Succinyl-CoA => (S)-Methylmalonyl-CoA | cytosol | - | - | -
Methylmalonyl-CoA decarboxylase | H+ + (S)-Methylmalonyl-CoA => CO2 + Propanoyl-CoA | cytosol | 4.1.1.41, 4.1.1.9 | k141_34_289 | -

Genes: k141_48_32, k141_24_20, k141_41_191, k141_62_9, k141_52_52, k141_7_1, k141_34_97, k141_28_26, k141_38_7, k141_12_63, k141_41_131, k141_52_39, k141_12_55, k141_52_53, k141_30_12, k141_38_38, k141_38_52, k141_48_88, k141_51_37, k141_48_99, k141_57_56, k141_34_200, k141_28_49, k141_48_97, k141_48_25, k141_28_221, k141_38_70, k141_48_87, k141_28_41, k141_34_219, k141_30_4, k141_30_6, k141_51_9, k141_12_59, k141_34_233, k141_52_25, k141_28_101, k141_28_96, k141_3_6, k141_51_16, k141_56_4, k141_56_10, k141_6_23, k141_62_106, k141_62_144, k141_28_161, k141_51_32, k141_51_4, k141_34_39, k141_34_289, k141_52_54, k141_28_225, k141_56_23, k141_28_226, k141_12_109, k141_24_23, k141_62_78, k141_62_77, k141_48_86, k141_62_185, k141_38_5, k141_30_3, k141_38_26, k141_38_37

Subsystem: Alternate Carbon Metabolism